Fructose and mannose metabolism - Helicobacter pylori v225d
KEGG pathway hpv00051
Organism: Helicobacter pylori v225d (Prokaryotes > Bacteria > Campylobacterota > Helicobacter)
Projected from a reference pathway through KEGG orthologs, so not all of it need apply to this organism.
Only part of this genome's gene assignments is listed here.
Class: Metabolism > Carbohydrate metabolism

[GDP-L-Fuc biosynthesis, GDP-Man => GDP-L-Fuc (module M01016, complete in this genome)]
1. GDP-mannose => GDP-4-dehydro-6-deoxy-D-mannose. GDP-mannose <=> GDP-4-dehydro-6-deoxy-D-mannose + H2O (R00888, EC 4.2.1.47). Catalysed by GDPmannose 4,6-dehydratase: gmd (HPV225_0051).
2. GDP-4-dehydro-6-deoxy-D-mannose => GDP-L-fucose. GDP-L-fucose + NADP+ <=> GDP-4-dehydro-6-deoxy-D-mannose + NADPH + H+ (R05692, EC 1.1.1.271). Catalysed by GDP-L-fucose synthase: HPV225_0052.

[GDP-Man biosynthesis, Man => GDP-Man (module M01015, partly present)]
1. D-Mannose => D-Mannose 6-phosphate. Reaction R01326.
2. D-Mannose 6-phosphate <=> D-Mannose 1-phosphate (R01818, EC 5.4.2.8). Catalysed by phosphomannomutase / phosphoglucomutase: HPV225_1309.
3. D-Mannose 1-phosphate => GDP-mannose. GTP + D-Mannose 1-phosphate <=> Diphosphate + GDP-mannose (R00885, EC 2.7.7.13). Catalysed by mannose-1-phosphate guanylyltransferase: HPV225_0050.

[Further reactions]
  D-Fructose 1,6-bisphosphate => D-Fructose 6-phosphate. D-Fructose 1,6-bisphosphate + H2O <=> D-Fructose 6-phosphate + Orthophosphate (R00762, EC 3.1.3.11). Catalysed by fructose-1,6-bisphosphatase I: HPV225_1474.
  D-Fructose 1,6-bisphosphate <=> D-Glyceraldehyde 3-phosphate. D-Fructose 1,6-bisphosphate <=> Glycerone phosphate + D-Glyceraldehyde 3-phosphate (R01068, EC 4.1.2.13). Catalysed by fructose-bisphosphate aldolase, class II: fba (HPV225_0192).
  D-Glyceraldehyde 3-phosphate <=> Glycerone phosphate (R01015, EC 5.3.1.1). Catalysed by triosephosphate isomerase (TIM): HPV225_0208.
  D-Fructose 1-phosphate <=> Glycerone phosphate + D-Glyceraldehyde (R02568, EC 4.1.2.13). Catalysed by fructose-bisphosphate aldolase, class II: fba.
  L-Fuculose 1-phosphate => (S)-Lactaldehyde + Glycerone phosphate. L-Fuculose 1-phosphate <=> Glycerone phosphate + (S)-Lactaldehyde (R02262, EC 4.1.2.17). Catalysed by L-fuculose-phosphate aldolase: HPV225_0122.
  D-Allose 6-phosphate <=> D-Allulose 6-phosphate (R09030, EC 5.3.1.6). Catalysed by ribose 5-phosphate isomerase B: rpiB (HPV225_0580).

[Modules complete in this genome]
  GDP-L-Fuc biosynthesis, GDP-Man => GDP-L-Fuc (M01016)
